SRR9275057.asm1 (Gibbons-Lab/2021_microbiome_course_data): Secondary transporters
Organism: an organism or community that the file does not name
5 reactions and 5 genes.
The model file names no subsystems; reactions are grouped by the subsystem or pathway that their identifiers have in BiGG, VMH, KEGG or MetaCyc, so a group may be only a fragment of its pathway.

- Calcium [cytosol] + Sodium [extracellular space] <-> Calcium [extracellular space] + Sodium [cytosol]. CAt6, encoded by k141_104_18.
- Beta D-Galactose [extracellular space] + H+ [extracellular space] -> Beta D-Galactose [cytosol] + H+ [cytosol]. GALt2_3, no gene assigned.
- H+ [extracellular space] + Sodium [extracellular space] -> H+ [cytosol] + Sodium [cytosol]. NAt6, encoded by k141_35_42 or k141_35_89.
- H+ [extracellular space] + D-Sorbitol [extracellular space] -> H+ [cytosol] + D-Sorbitol [cytosol]. D sorbitol transport in via proton symport, encoded by k141_137_2.
- Sodium [extracellular space] + Phosphate [extracellular space] -> Sodium [cytosol] + Phosphate [cytosol]. Major Facilitator(MFS) TCDB:2.A.1.14.6, encoded by k141_55_34.

Genes: k141_104_18, k141_35_42, k141_35_89, k141_137_2, k141_55_34